Valine, leucine and isoleucine degradation in Rickettsia prowazekii str. NMRC Madrid E
Subsystem of 1290427.3 (emmamglass/PATHGENN), a genome-scale metabolic model of Rickettsia prowazekii str. NMRC Madrid E. It holds 14 reactions and 5 genes.
The model file names no subsystems; reactions are grouped by the subsystem or pathway that their identifiers have in BiGG, VMH, KEGG or MetaCyc, so a group may be only a fragment of its pathway.
Gene identifiers with a prefix, such as rpr:RP619, appear to be sequence matches in KEGG and can belong to other species.

1. Propionyl-Coa Carboxylase, EC 6.4.1.3
   Propionyl-CoA + H2CO3 + ATP => D-methylmalonyl-CoA + ADP + Phosphate + H+  (cytosol)
   Genes: rpr:RP619 or rpr:RP618

2. (2S,3S)-3-hydroxy-2-methylbutanoyl-CoA:NAD+ oxidoreductase, EC 1.1.1.178, 1.1.1.35
   2-methyl-3-hydroxy-butyryl-CoA + NAD <=> 2-Methylacetoacetyl-CoA + NADH + H+  (cytosol)
   Genes: rpn:H374_5070

3. (S)-3-Hydroxyisobutyryl-CoA hydro-lyase, EC 4.2.1.17
   Methacrylyl-CoA + H2O <=> (S)-3-Hydroxyisobutyryl-CoA  (cytosol)
   Genes: rpn:H374_5070

4. 3-Hydroxy-2-methylpropanoate:NAD+ oxidoreductase, EC 1.1.1.31, 1.1.1.35
   (2R)-3-hydroxy-2-methylpropanoate + NAD <=> (2S)-2-methyl-3-oxopropanoate + NADH + H+  (cytosol)
   Genes: rpn:H374_5070

5. Unsaturated Acyl-Coa Hydratase, EC 4.2.1.17
   2-methyl-3-hydroxy-butyryl-CoA <=> Tiglyl-CoA + H2O  (cytosol)
   Genes: rpn:H374_5070

6. Valine Transaminase, EC 2.6.1.42, 2.6.1.6
   L-Valine + 2-Oxoglutarate <=> 3-Methyl-2-oxobutanoate + L-Glutamate  (cytosol)
   Genes: rpn:H374_6430

7. Isoleucine Transaminase, EC 2.6.1.42
   L-Isoleucine + 2-Oxoglutarate <=> 3MOP + L-Glutamate  (cytosol)
   Genes: rpn:H374_6430

8. BRANCHED-CHAINAMINOTRANSFERLEU-RXN, EC 2.6.1.42, 2.6.1.6, 2.6.1.67
   L-Leucine + 2-Oxoglutarate <=> 4MOP + L-Glutamate  (cytosol)
   Genes: rpn:H374_6430

9. 3-methyl-2-oxobutanoate dehydrogenase, 4-Methyl-2-oxopentanoate transforming, EC 1.2.4.4
   TPP + H+ + 4MOP <=> 3-Methyl-1-hydroxybutyl-TPP + CO2  (cytosol)
   Genes: sta:STHERM_c19760

10. 3-methyl-2-oxobutanoate dehydrogenase, 3-Methyl-2-oxopentanoate transforming, EC 1.2.4.4
   TPP + H+ + 3MOP <=> 2-Methyl-1-hydroxybutyl-TPP + CO2  (cytosol)
   Genes: sta:STHERM_c19760

11. 3-methyl-2-oxobutanoate dehydrogenase, EC 1.2.4.4
   TPP + H+ + 3-Methyl-2-oxobutanoate <=> CO2 + 2-Methyl-1-hydroxypropyl-TPP  (cytosol)
   Genes: sta:STHERM_c19760

12. 3-methyl-2-oxobutanoate dehydrogenase, 2-Methyl-1-hydroxypropyl-ThPP transforming, EC 1.2.4.4
   2-Methyl-1-hydroxypropyl-TPP + Lipoamide <=> TPP + S-(2-Methylpropionyl)-dihydrolipoamide  (cytosol)
   Genes: sta:STHERM_c19760

13. 3-Methylbutanoyl-CoA:(acceptor) 2,3-oxidoreductase, EC 1.3.8.4, 1.3.99.10, 1.3.99.3
   FAD + Isovaleryl-CoA <=> Dimethylacryloyl-CoA + FADH2  (cytosol)

14. Enoyl-Coa Hydratase, 3-Hydroxyisovaleryl-Coa Forming, EC 4.2.1.17
   Dimethylacryloyl-CoA + H2O <=> 3-Hydroxyisovaleryl-CoA  (cytosol)
   Genes: rpn:H374_5070